Gut microbiome atlas model msp_0771: Pyruvate metabolism
Organism: Clostridiales bacterium UBA644 (metagenomic species pangenome msp_0771)
11 reactions.
The model file names no subsystems; reactions are grouped by the subsystem or pathway that their identifiers have in BiGG, VMH, KEGG or MetaCyc, so a group may be only a fragment of its pathway.

1. ATP:pyruvate,orthophosphate phosphotransferase (rxn00151), EC 2.7.9.1
   PPi + AMP + Phosphoenolpyruvate -> ATP + Phosphate + Pyruvate + H+  (cytosol)

2. Acetyl-CoA:formate C-acetyltransferase (rxn00157), EC 2.3.1.54
   CoA + Pyruvate -> Acetyl-CoA + Formate  (cytosol)

3. (S)-Malate:NADP+ oxidoreductase(oxaloacetate-decarboxylating) (rxn00159), EC 1.1.1.38, 1.1.1.39, 1.1.1.40, 4.1.1.3
   NAD + L-Malate <-> NADH + CO2 + Pyruvate  (cytosol)

4. (S)-Malate:NADP+ oxidoreductase(oxaloacetate-decarboxylating) (rxn00161), EC 1.1.1.38, 1.1.1.39, 1.1.1.40, 4.1.1.3
   NADP + L-Malate <-> NADPH + CO2 + Pyruvate  (cytosol)

5. (R)-Lactate:NAD+ oxidoreductase (rxn00500), EC 1.1.1.28
   NADH + Pyruvate + H+ -> NAD + D-Lactate  (cytosol)

6. Oxaloacetate carboxy-lyase (rxn00162), EC 4.1.1.3
   Oxaloacetate + H+ -> CO2 + Pyruvate  (cytosol)

7. Acetyl adenylate:CoA ligase (AMP-forming) (rxn00176), EC 6.2.1.1
   CoA + Acetyl adenylate -> AMP + Acetyl-CoA  (cytosol)

8. Acetate:CoA ligase (AMP-forming) (rxn00226), EC 6.2.1.1
   PPi + Acetyl adenylate -> ATP + Acetate + H+  (cytosol)

9. (S)-lactaldehyde:NAD+ oxidoreductase (rxn01053), EC 1.2.1.21, 1.2.1.22
   H2O + NAD + L-Lactaldehyde -> NADH + 2 H+ + L-Lactate  (cytosol)

10. NTP:pyruvate O2-phosphotransferase (rxn01667), EC 2.7.1.40
   Phosphoenolpyruvate + NDP -> Pyruvate + NTP  (cytosol)

11. (R)-S-Lactoylglutathione methylglyoxal-lyase (isomerizing) (rxn01834), EC 4.4.1.5
   (R)-S-Lactoylglutathione -> GSH + 2-Oxopropanal  (cytosol)